One subsystem of AAA024D14_SEED_model (joshamilton/Hamilton_acI_2017), a genome-scale metabolic model of an organism or community that the file does not name: 10 reactions and 7 genes.
The model file names no subsystems; reactions are grouped by the subsystem or pathway that their identifiers have in BiGG, VMH, KEGG or MetaCyc, so a group may be only a fragment of its pathway.

- O-Acetyl-L-homoserine + H2S => H+ + Homocysteine + Acetate in the cytosol_0. O-Acetyl-L-homoserine acetate-lyase (adding methanethiol) (EC 4.2.99.10), encoded by AAA024D14_CDS_870.
- O-Acetyl-L-homoserine + L-Cysteine <=> Cystathionine + Acetate in the cytosol_0. O-Acetyl-L-homoserine succinate-lyase (adding cysteine) (EC 4.2.99.9), encoded by AAA024D14_CDS_1110.
- 5-Methyltetrahydrofolate + Homocysteine <=> L-Methionine + Tetrahydrofolate in the cytosol_0. 5-Methyltetrahydrofolate:L-homocysteine S-methyltransferase (EC 2.1.1.14), encoded by AAA024D14_CDS_1480.
- L-Methionine + ATP + H2O => Phosphate + S-Adenosyl-L-methionine + PPi in the cytosol_0. ATP:L-methione S-adenosyltransferase (EC 2.5.1.6), encoded by AAA024D14_CDS_1540.
- trdox + L-Methionine + H2O <=> L-Methionine S-oxide + trdrd in the cytosol_0. L-methionine:oxidized-thioredoxin S-oxidoreductase (EC 1.8.4.13), encoded by AAA024D14_CDS_1103.
- O-Acetyl-L-homoserine + H2S2O3 + trdrd => trdox + Homocysteine + Sulfite + Acetate in the cytosol_0. O-Acetyl-L-homoserine acetate-lyase (adding methanethiol) (EC 2.5.1.49), encoded by AAA024D14_CDS_870.
- H2O + S-Adenosyl-homocysteine <=> Adenosine + Homocysteine in the cytosol_0. S-Adenosyl-L-homocysteine hydrolase (EC 3.3.1.1), encoded by AAA024D14_CDS_1582.
- H2S + O-Acetyl-L-serine => H+ + L-Cysteine + Acetate in the cytosol_0. O3-Acetyl-L-serine acetate-lyase (adding hydrogen sulfide) (EC 2.5.1.47), encoded by AAA024D14_CDS_1152.
- H2O + O-Succinyl-L-homoserine => H+ + Succinate + NH3 + 2-Oxobutyrate in the cytosol_0. O-Succinyl-L-homoserine succinate-lyase (adding cysteine) (EC 2.5.1.48), encoded by AAA024D14_CDS_1110.
- H2S + O-Succinyl-L-homoserine => H+ + Succinate + Homocysteine in the cytosol_0. O-Succinyl-L-homoserine succinate-lyase (adding cysteine) (EC 2.5.1.48), encoded by AAA024D14_CDS_870.

Genes: AAA024D14_CDS_870, AAA024D14_CDS_1110, AAA024D14_CDS_1152, AAA024D14_CDS_1480, AAA024D14_CDS_1540, AAA024D14_CDS_1582, AAA024D14_CDS_1103

Subsystem: Cysteine and methionine metabolism